ecModel_batch (SysBioChalmers/EnzymeConstrained_humanModels), a genome-scale metabolic model of Homo sapiens: subsystems with one or two reactions

Beta oxidation of odd-chain fatty acids (peroxisomal)
- 10 CoA + 10 H2O + 10 NAD+ + 10 O2 + tricosanoyl-CoA -> 10 acetyl-CoA + 10 H+ + 10 H2O2 + 10 NADH + propanoyl-CoA in the peroxisome. HMR 3056, no gene assigned.

CoA catabolism
- H2O + CoA -> Pi + dephospho-CoA in the extracellular. Lysosomal Acid Phosphorylase (CoA), no gene assigned.

Hippurate metabolism
- ATP + CoA + benzoate -> AMP + PPi + Benzoyl Coenzyme A in the mitochondria. Benzoyl Coenzyme A Formation, no gene assigned.
- glycine + Benzoyl Coenzyme A -> CoA + H+ + hippurate in the mitochondria. Hippurate (Benzoylglycinate) Formation, no gene assigned.

Glutamate metabolism
- H+ + NADH + succinate semialdehyde -> NAD+ + 4-Hydroxy-Butyrate in the mitochondria. Formation of 4-Hydroxy-Butyrate (EC 2.3.1.9), no gene assigned.

Vitamin B2 metabolism
- FAD + H2O + 4.2735e-07 prot_P22413 -> AMP + 2 H+ + FMN in the extracellular. FAD Diphosphatase (No1), encoded by ENPP1.
- 4 Fe2+ [cytosol] + 4 H+ [cytosol] + O2 [cytosol] + 2.1204e-05 prot_Q9BQS7 [extracellular] -> 4 Fe3+ [cytosol] + 2 H2O [cytosol]. Ferroxidase (No1), encoded by HEPH.